One subsystem of Path2Models BMID000000142760, a genome-scale metabolic model of Mycobacterium massiliense str. GO 06: 1 reaction and 2 genes.
The model assigns no subsystems; reactions are grouped by the KEGG pathway of their KEGG reaction, so a group may be only a fragment of its pathway. Arrows are two-way because the pipeline did not curate directions.

reaction | equation | compartment | EC | gene rule | PMID
Acetyl-CoA:carbon-dioxide ligase (ADP-forming) | H(+) + malonyl-CoA(5-) + ADP + phosphate <-> acetyl-CoA(4-) + ATP + bicarbonate | intracellular | 6.4.1.2 | MYCMA_2001 or MYCMA_2511 | -

Genes: MYCMA_2001, MYCMA_2511

Subsystem: Aflatoxin biosynthesis